Polaromonas sp. JS666 SEED model (ModelSEED/ProjectNotebooks): Catechol branch of beta-ketoadipate pathway
Organism: Polaromonas sp. JS666
4 reactions and 5 genes.

reaction | equation | compartment | EC | gene rule | PMID
rxn00588: Catechol:oxygen 1,2-oxidoreductase(decyclizing) | O2 + Catechol => 2 H+ + cis,cis-Muconate | cytosol | 1.13.11.1 | peg.2779 | -
rxn02782: 2,5-Dihydro-5-oxofuran-2-acetate lyase (decyclizing) | Muconolactone <=> H+ + cis,cis-Muconate | cytosol | 5.5.1.1 | peg.2305 | -
rxn02144: 4-Carboxymethylbut-3-en-4-olide enol-lactonohydrolase | H2O + 3-oxoadipate-enol-lactone => H+ + 3-Oxoadipate | cytosol | 3.1.1.24 | peg.2747 | -
rxn02143: Succinyl-CoA:3-oxoadipate CoA-transferase | Succinyl-CoA + 3-Oxoadipate <=> Succinate + 3-Oxoadipyl-CoA | cytosol | 2.8.3.6 | (peg.2031) or (peg.2032) | -